putrescine biosynthesis II in Phocaeicola dorei DSM 17855
Subsystem of Generated by homology with MetaCyc database (JunGeng/Microbiota-D3), a genome-scale metabolic model of Phocaeicola dorei DSM 17855. It holds 3 reactions and 3 genes.

1. arginine decarboxylase;arginine decarboxylase, degradative;pyruvoyl-dependent arginine decarboxylase;arginine decarboxylase, biosynthetic, EC 4.1.1.19
   L-arginine + H+ <=> agmatine + CO2  (system)
   Genes: speA

2. agmatine deaminase;agmatine iminohydrolase;agmatine deiminase, EC 3.5.3.12
   agmatine + H2O => ammonium + N-carbamoylputrescine  (system)
   Genes: GKD17_RS11095

3. N-carbamoylputrescine amidohydrolase;N-carbamolyputrescine amidohydrolase, EC 3.5.1.53
   N-carbamoylputrescine + 2 H+ + H2O => ammonium + CO2 + putrescine  (system)
   Genes: GKD17_RS11090